Cholesterol metabolism in Acinetobacter nosocomialis NIPH 2119
Subsystem of AGORA2 Acinetobacter nosocomialis NIPH 2119, a genome-scale metabolic model of Acinetobacter nosocomialis NIPH 2119, version 2.01. It holds 3 reactions and 2 genes.

1. Dimethylallyltranstransferase, EC 2.5.1.1
   Dimethylallyl diphosphate + Isopentenyl diphosphate → Geranyl diphosphate + Diphosphate  (cytosol)
   Genes: unknown gene and F984_RS21880 and unknown genes

2. Geranyltranstransferase, EC 2.5.1.10
   Geranyl diphosphate + Isopentenyl diphosphate → Farnesyl diphosphate + Diphosphate  (cytosol)
   Genes: unknown gene and F984_RS21880 and unknown genes

3. Farnesyltranstransferase (Trans, Trans, Cis-Geranylgeranyl Diphosphate-Generating), EC 2.5.1.-
   Farnesyl diphosphate + Isopentenyl diphosphate → Diphosphate + trans,trans,cis-Geranylgeranyl diphosphate  (cytosol)
   Genes: F984_RS08050

Genes: F984_RS21880, F984_RS08050